One subsystem of Brevundimonas-naejangsanensis (paromita98/RECONSTRUCTION-OF-GENOME-SCALE-METABOLIC-MODEL), a genome-scale metabolic model of Brevundimonas naejangsanensis: 17 reactions.

- NAD + Ethanol ⇌ H+ + NADH + Acetaldehyde in the cytosol. Ethanol:NAD+ oxidoreductase (EC 1.1.1.1), no gene assigned.
- NAD + Glycerol ⇌ H+ + NADH + D-Glyceraldehyde in the cytosol. Glycerol:NAD+ oxidoreductase (EC 1.1.1.1), no gene assigned.
- NAD + Retinol ⇌ H+ + NADH + Retinal in the cytosol. Retinol:NAD+ oxidoreductase (EC 1.1.1.1), no gene assigned.
- H+ + NADH + Propanal ⇌ NAD + Optal in the cytosol. Propane-1,3-diol:NAD+ 1-oxidoreductase (EC 1.1.1.1), no gene assigned.
- NAD + 2-phenylethanol ⇌ H+ + NADH + alpha-Tolualdehyde in the cytosol. Phenylethylalcohol:NAD+ oxidoreductase (EC 1.1.1.1), no gene assigned.
- NAD + Tyrosol ⇌ H+ + NADH + 4-Hydroxyphenylacetaldehyde in the cytosol. 4-Hydroxyphenylethanol:NAD+ oxidoreductase (EC 1.1.1.1), no gene assigned.
- NAD + 5beta-Cholestane-3alpha,7alpha,26-triol ⇌ H+ + NADH + 3alpha,7alpha-Dihydroxy-5beta-cholestan-26-al in the cytosol. rxn03282 (EC 1.1.1.1), no gene assigned.
- NAD + 3,4-Dihydroxyphenylethyleneglycol ⇌ H+ + NADH + 3,4-Dihydroxymandelaldehyde in the cytosol. 3,4-Dihydroxyphenylethyleneglycol:NAD+ oxidoreductase (EC 1.1.1.1), no gene assigned.
- NAD + Isoamyl alcohol ⇌ H+ + NADH + 3-Methylbutanal in the cytosol. 3-Methylbutanol:NAD(P) oxidoreductase (EC 1.1.1.1), no gene assigned.
- NAD + 1-Naphthalenemethanol ⇌ H+ + NADH + 1-Naphthaldehyde in the cytosol. 1-hydroxymethylnaphthalene:NAD+ oxidoreductase (EC 1.1.1.1), no gene assigned.
- NAD + (2-Naphthyl)methanol ⇌ H+ + NADH + 2-Naphthaldehyde in the cytosol. (2-naphthyl)methanol:NAD+ oxidoreductase (EC 1.1.1.1), no gene assigned.
- H+ + NADH + Chloral hydrate → H2O + NAD + Trichloroethanol in the cytosol. Trichloroethanol:NAD+ oxidoreductase (EC 1.1.1.1), no gene assigned.
- H+ + NADH + Aldophosphamide ⇌ NAD + Alcophosphamide in the cytosol. alcophosphamide:NAD+ oxidoreductase (EC 1.1.1.1), no gene assigned.
- NAD + 2-Phenyl-1,3-propanediol monocarbamate ⇌ H+ + NADH + 3-Carbamoyl-2-phenylpropionaldehyde in the cytosol. 2-phenyl-1,3-propanediol monocarbamate:NAD+ oxidoreductase (EC 1.1.1.1), no gene assigned.
- NAD + 4-Hydroxy-5-phenyltetrahydro-1,3-oxazin-2-one ⇌ H+ + NADH + 5-Phenyl-1,3-oxazinane-2,4-dione in the cytosol. 4-hydroxy-5-phenyltetrahydro-1,3-oxazin-2-one:NAD+ oxidoreductase (EC 1.1.1.1), no gene assigned.
- NAD + trans-3-Chloro-2-propene-1-ol ⇌ H+ + NADH + 3-Chloroallyl aldehyde in the cytosol. trans-3-Chloro-2-propene-1-ol:NAD+ oxidoreductase (EC 1.1.1.1), no gene assigned.
- NAD + cis-3-Chloro-2-propene-1-ol ⇌ H+ + NADH + cis-3-Chloroallyl aldehyde in the cytosol. cis-3-Chloro-2-propene-1-ol:NAD+ oxidoreductase (EC 1.1.1.1), no gene assigned.

Subsystem: (S)-propane-1,2-diol degradation